# Purine metabolism - Brucella suis bv. 2 PT09172
KEGG pathway bsuv00230
Organism: Brucella suis bv. 2 PT09172 (Prokaryotes > Bacteria > Alphaproteobacteria > Brucella)
Derived from the reference map by orthology, which does not show that the pathway is active here.
Class: Metabolism > Nucleotide metabolism

De novo purine biosynthesis, PRPP + glutamine => IMP (module M00048, complete in this genome):
(1) 5-Phospho-alpha-D-ribose 1-diphosphate + L-Glutamine => 5-Phosphoribosylamine. 5-Phosphoribosylamine + Diphosphate + L-Glutamate <=> L-Glutamine + 5-Phospho-alpha-D-ribose 1-diphosphate + H2O (R01072, EC 2.4.2.14). Catalysed by amidophosphoribosyltransferase: BSPT2_I1252.
(2) 5-Phosphoribosylamine => 5'-Phosphoribosylglycinamide. ATP + 5-Phosphoribosylamine + Glycine <=> ADP + Orthophosphate + 5'-Phosphoribosylglycinamide (R04144, EC 6.3.4.13). Catalysed by phosphoribosylamine---glycine ligase: purD (BSPT2_I1285).
(3) 5'-Phosphoribosylglycinamide => 5'-Phosphoribosyl-N-formylglycinamide. 10-Formyltetrahydrofolate + 5'-Phosphoribosylglycinamide <=> Tetrahydrofolate + 5'-Phosphoribosyl-N-formylglycinamide (R04325, EC 2.1.2.2). Catalysed by phosphoribosylglycinamide formyltransferase 1: purN (BSPT2_I0993).
(4) 5'-Phosphoribosyl-N-formylglycinamide => 2-(Formamido)-N1-(5'-phosphoribosyl)acetamidine. ATP + 5'-Phosphoribosyl-N-formylglycinamide + L-Glutamine + H2O <=> ADP + Orthophosphate + 2-(Formamido)-N1-(5'-phosphoribosyl)acetamidine + L-Glutamate (R04463, EC 6.3.5.3). Catalysed by phosphoribosylformylglycinamidine synthase subunit PurS: BSPT2_I0865; phosphoribosylformylglycinamidine synthase subunit PurQ / glutaminase: purQ (BSPT2_I0866); phosphoribosylformylglycinamidine synthase subunit PurL: purL (BSPT2_I0869).
(5) 2-(Formamido)-N1-(5'-phosphoribosyl)acetamidine => Aminoimidazole ribotide. ATP + 2-(Formamido)-N1-(5'-phosphoribosyl)acetamidine <=> ADP + Orthophosphate + Aminoimidazole ribotide (R04208, EC 6.3.3.1). Catalysed by phosphoribosylformylglycinamidine cyclo-ligase: purM (BSPT2_I0992).
(6) Aminoimidazole ribotide => 5-Carboxyamino-1-(5-phospho-D-ribosyl)imidazole. ATP + Aminoimidazole ribotide + HCO3- <=> ADP + Orthophosphate + 5-Carboxyamino-1-(5-phospho-D-ribosyl)imidazole (R07404, EC 6.3.4.18). Catalysed by 5-(carboxyamino)imidazole ribonucleotide synthase: purK (BSPT2_II1183).
(7) 5-Carboxyamino-1-(5-phospho-D-ribosyl)imidazole <=> 1-(5-Phospho-D-ribosyl)-5-amino-4-imidazolecarboxylate (R07405, EC 5.4.99.18). Catalysed by 5-(carboxyamino)imidazole ribonucleotide mutase: purE (BSPT2_II1182).
(8) 1-(5-Phospho-D-ribosyl)-5-amino-4-imidazolecarboxylate <=> 1-(5'-Phosphoribosyl)-5-amino-4-(N-succinocarboxamide)-imidazole. ATP + 1-(5-Phospho-D-ribosyl)-5-amino-4-imidazolecarboxylate + L-Aspartate <=> ADP + Orthophosphate + 1-(5'-Phosphoribosyl)-5-amino-4-(N-succinocarboxamide)-imidazole (R04591, EC 6.3.2.6). Catalysed by phosphoribosylaminoimidazole-succinocarboxamide synthase: purC (BSPT2_I0864).
(9) 1-(5'-Phosphoribosyl)-5-amino-4-(N-succinocarboxamide)-imidazole <=> 1-(5'-Phosphoribosyl)-5-amino-4-imidazolecarboxamide. 1-(5'-Phosphoribosyl)-5-amino-4-(N-succinocarboxamide)-imidazole <=> Fumarate + 1-(5'-Phosphoribosyl)-5-amino-4-imidazolecarboxamide (R04559, EC 4.3.2.2). Catalysed by adenylosuccinate lyase: purB (BSPT2_I0858).
(10) 1-(5'-Phosphoribosyl)-5-amino-4-imidazolecarboxamide => 1-(5'-Phosphoribosyl)-5-formamido-4-imidazolecarboxamide. 10-Formyltetrahydrofolate + 1-(5'-Phosphoribosyl)-5-amino-4-imidazolecarboxamide <=> Tetrahydrofolate + 1-(5'-Phosphoribosyl)-5-formamido-4-imidazolecarboxamide (R04560, EC 2.1.2.3). Catalysed by phosphoribosylaminoimidazolecarboxamide formyltransferase / IMP cyclohydrolase: BSPT2_II1251.
(11) 1-(5'-Phosphoribosyl)-5-formamido-4-imidazolecarboxamide <=> IMP. IMP + H2O <=> 1-(5'-Phosphoribosyl)-5-formamido-4-imidazolecarboxamide (R01127, EC 3.5.4.10). Catalysed by phosphoribosylaminoimidazolecarboxamide formyltransferase / IMP cyclohydrolase: BSPT2_II1251.

Adenine ribonucleotide degradation, AMP => Urate (module M00958, complete in this genome):
(1) AMP => IMP. Reaction R00181. No gene is listed for this step.
(2) IMP => Inosine. IMP + H2O <=> Inosine + Orthophosphate (R01126, EC 3.1.3.5). Catalysed by 5'/3'-nucleotidase: surE (BSPT2_I0820).
(3) From the substrate of step 1: AMP => Adenosine. AMP + H2O <=> Adenosine + Orthophosphate (R00183, EC 3.1.3.5). Catalysed by 5'/3'-nucleotidase: surE.
(4) Adenosine => Inosine. Adenosine + H2O <=> Inosine + Ammonia (R01560, EC 3.5.4.4). Catalysed by purine-nucleoside/S-methyl-5'-thioadenosine phosphorylase / adenosine deaminase: BSPT2_I1546.
(5) Inosine <=> Hypoxanthine. Inosine + Orthophosphate <=> Hypoxanthine + alpha-D-Ribose 1-phosphate (R01863, EC 2.4.2.1). Catalysed by purine-nucleoside/S-methyl-5'-thioadenosine phosphorylase / adenosine deaminase: BSPT2_I1546.
(6) Hypoxanthine => Xanthine. Hypoxanthine + NAD+ + H2O <=> Xanthine + NADH + H+ (R01768, EC 1.17.1.4). Catalysed by xanthine dehydrogenase small subunit: BSPT2_I1346; xanthine dehydrogenase large subunit: xdhB (BSPT2_I1344).
(7) Xanthine => Urate. Xanthine + NAD+ + H2O <=> Urate + NADH + H+ (R02103, EC 1.17.1.4). Catalysed by xanthine dehydrogenase small subunit: BSPT2_I1346; xanthine dehydrogenase large subunit: xdhB.

Guanine ribonucleotide biosynthesis, IMP => GDP,GTP (module M00050, complete in this genome):
(1) IMP => Xanthosine 5'-phosphate. IMP + NAD+ + H2O <=> Xanthosine 5'-phosphate + NADH + H+ (R01130, EC 1.1.1.205). Catalysed by IMP dehydrogenase: guaB (BSPT2_II0310).
(2) Xanthosine 5'-phosphate => GMP. ATP + Xanthosine 5'-phosphate + Ammonia <=> AMP + Diphosphate + GMP (R01230, EC 6.3.5.2). Catalysed by GMP synthase (glutamine-hydrolysing): guaA (BSPT2_II0319). Alternatively: ATP + Xanthosine 5'-phosphate + L-Glutamine + H2O <=> AMP + Diphosphate + GMP + L-Glutamate (R01231, EC 6.3.5.2). Catalysed by GMP synthase (glutamine-hydrolysing): guaA.
(3) GMP <=> GDP. ATP + GMP <=> ADP + GDP (R00332, EC 2.7.4.8). Catalysed by guanylate kinase: BSPT2_I1237.
(4) GDP <=> GTP. ATP + GDP <=> ADP + GTP (R00330, EC 2.7.4.6). Catalysed by nucleoside-diphosphate kinase: ndk (BSPT2_I1013).

Adenine ribonucleotide biosynthesis, IMP => ADP,ATP (module M00049, complete in this genome):
(1) IMP => N6-(1,2-Dicarboxyethyl)-AMP. GTP + IMP + L-Aspartate <=> GDP + Orthophosphate + N6-(1,2-Dicarboxyethyl)-AMP (R01135, EC 6.3.4.4). Catalysed by adenylosuccinate synthase: purA (BSPT2_II1120).
(2) N6-(1,2-Dicarboxyethyl)-AMP => AMP. N6-(1,2-Dicarboxyethyl)-AMP <=> Fumarate + AMP (R01083, EC 4.3.2.2). Catalysed by adenylosuccinate lyase: purB.
(3) AMP <=> ADP. ATP + AMP <=> 2 ADP (R00127, EC 2.7.4.3). Catalysed by adenylate kinase: BSPT2_I0485, BSPT2_I0978.
(4) ADP <=> ATP. ATP + NDP <=> ADP + Nucleoside triphosphate (R00331, EC 2.7.4.6). Catalysed by nucleoside-diphosphate kinase: ndk.

Deoxyribonucleotide biosynthesis, ADP/GDP/CDP/UDP => dATP/dGTP/dCTP/dUTP (module M00053, complete in this genome):
(1) ADP => dADP. dADP + Thioredoxin disulfide + H2O <=> Thioredoxin + ADP (R02017, EC 1.17.4.1). Catalysed by ribonucleoside-diphosphate reductase alpha chain: BSPT2_II0278, BSPT2_I0659; ribonucleoside-diphosphate reductase beta chain: BSPT2_II0279.
(2) dADP <=> dATP. ATP + dADP <=> ADP + dATP (R01137, EC 2.7.4.6). Catalysed by nucleoside-diphosphate kinase: ndk.
(3) New starting compound: GDP => dGDP. dGDP + Thioredoxin disulfide + H2O <=> GDP + Thioredoxin (R02019, EC 1.17.4.1). Catalysed by ribonucleoside-diphosphate reductase alpha chain: BSPT2_II0278, BSPT2_I0659; ribonucleoside-diphosphate reductase beta chain: BSPT2_II0279.
(4) dGDP <=> dGTP. ATP + dGDP <=> ADP + dGTP (R01857, EC 2.7.4.6). Catalysed by nucleoside-diphosphate kinase: ndk.
(5) New starting compound: CDP => dCDP. dCDP + Thioredoxin disulfide + H2O <=> Thioredoxin + CDP (R02024, EC 1.17.4.1). Catalysed by ribonucleoside-diphosphate reductase alpha chain: BSPT2_II0278, BSPT2_I0659; ribonucleoside-diphosphate reductase beta chain: BSPT2_II0279.
(6) dCDP => dCTP. ATP + dCDP <=> ADP + dCTP (R02326, EC 2.7.4.6). Catalysed by nucleoside-diphosphate kinase: ndk.
(7) New starting compound: UDP => dUDP. dUDP + Thioredoxin disulfide + H2O <=> Thioredoxin + UDP (R02018, EC 1.17.4.1). Catalysed by ribonucleoside-diphosphate reductase alpha chain: BSPT2_II0278, BSPT2_I0659; ribonucleoside-diphosphate reductase beta chain: BSPT2_II0279.
(8) dUDP => dUTP. ATP + dUDP <=> ADP + dUTP (R02331, EC 2.7.4.6). Catalysed by nucleoside-diphosphate kinase: ndk.

Guanine ribonucleotide degradation, GMP => Urate (module M00959, complete in this genome):
(1) GMP => Guanosine. GMP + H2O <=> Guanosine + Orthophosphate (R01227, EC 3.1.3.5). Catalysed by 5'/3'-nucleotidase: surE.
(2) Guanosine <=> Guanine. Guanosine + Orthophosphate <=> Guanine + alpha-D-Ribose 1-phosphate (R02147, EC 2.4.2.1). Catalysed by purine-nucleoside/S-methyl-5'-thioadenosine phosphorylase / adenosine deaminase: BSPT2_I1546.
(3) Guanine => Xanthine. Guanine + H2O <=> Xanthine + Ammonia (R01676, EC 3.5.4.3). Catalysed by guanine deaminase: BSPT2_I1340.
(4) Xanthine => Urate. Reaction R02103 (BSPT2_I1346, xdhB), as in step 7 of module M00958.

Further reactions:
* 5-Hydroxyisourate => 5-Hydroxy-2-oxo-4-ureido-2,5-dihydro-1H-imidazole-5-carboxylate. 5-Hydroxyisourate + H2O <=> 5-Hydroxy-2-oxo-4-ureido-2,5-dihydro-1H-imidazole-5-carboxylate (R06601, EC 3.5.2.17). Catalysed by 5-hydroxyisourate hydrolase: pucM (BSPT2_I1192).
* (S)-Allantoin <=> Allantoate. (S)-Allantoin + H2O <=> Allantoate (R02425, EC 3.5.2.5). Catalysed by allantoinase: BSPT2_I1348.
* D-Ribose 5-phosphate => 5-Phospho-alpha-D-ribose 1-diphosphate. ATP + D-Ribose 5-phosphate <=> AMP + 5-Phospho-alpha-D-ribose 1-diphosphate (R01049, EC 2.7.6.1). Catalysed by ribose-phosphate pyrophosphokinase: BSPT2_I1549.
* 1-(5'-Phosphoribosyl)-5-amino-4-imidazolecarboxamide <=> 5-Amino-4-imidazolecarboxyamide. 1-(5'-Phosphoribosyl)-5-amino-4-imidazolecarboxamide + Diphosphate <=> 5-Amino-4-imidazolecarboxyamide + 5-Phospho-alpha-D-ribose 1-diphosphate (R04378, EC 2.4.2.7). Catalysed by adenine phosphoribosyltransferase: apt (BSPT2_I1556).
* AMP => Adenine. AMP + H2O <=> Adenine + D-Ribose 5-phosphate (R00182, EC 3.2.2.4). Catalysed by AMP nucleosidase: amn (BSPT2_I1079).
* Adenine => Hypoxanthine. Adenine + H2O <=> Hypoxanthine + Ammonia (R01244, EC 3.5.4.2). Catalysed by adenine deaminase: ade (BSPT2_II0595).
* Hypoxanthine => IMP. IMP + Diphosphate <=> Hypoxanthine + 5-Phospho-alpha-D-ribose 1-diphosphate (R01132, EC 2.4.2.8). Catalysed by hypoxanthine phosphoribosyltransferase: BSPT2_I1786.
* dAMP <=> dADP. ATP + dAMP <=> ADP + dADP (R01547, EC 2.7.4.3). Catalysed by adenylate kinase: BSPT2_I0485, BSPT2_I0978.
* dAMP <=> Deoxyadenosine. dAMP + H2O <=> Deoxyadenosine + Orthophosphate (R02088, EC 3.1.3.5, 3.1.3.89). Catalysed by 5'/3'-nucleotidase: surE; 5'-nucleotidase: BSPT2_I1040.
* AMP <=> Adenine. AMP + Diphosphate <=> Adenine + 5-Phospho-alpha-D-ribose 1-diphosphate (R00190, EC 2.4.2.7). Catalysed by adenine phosphoribosyltransferase: apt.
* Adenosine <=> Adenine. Adenosine + Orthophosphate <=> Adenine + alpha-D-Ribose 1-phosphate (R01561, EC 2.4.2.1). Catalysed by purine-nucleoside/S-methyl-5'-thioadenosine phosphorylase / adenosine deaminase: BSPT2_I1546.
* Xanthine => Xanthosine 5'-phosphate. Xanthosine 5'-phosphate + Diphosphate <=> Xanthine + 5-Phospho-alpha-D-ribose 1-diphosphate (R02142, EC 2.4.2.22, 2.4.2.8). Catalysed by hypoxanthine phosphoribosyltransferase: BSPT2_I1786; xanthine phosphoribosyltransferase: gpt (BSPT2_I0655).
* Xanthosine 5'-phosphate => Xanthosine. Xanthosine 5'-phosphate + H2O <=> Xanthosine + Orthophosphate (R02719, EC 3.1.3.5). Catalysed by 5'/3'-nucleotidase: surE.
* (S)-Ureidoglycine => (S)-Ureidoglycolate. (S)-Ureidoglycine + H2O <=> (S)-Ureidoglycolate + Ammonia (R05554, EC 3.5.3.26). Catalysed by (S)-ureidoglycine aminohydrolase: BSPT2_I1349.
* (S)-Ureidoglycolate <=> Urea + Glyoxylate. (S)-Ureidoglycolate <=> Glyoxylate + Urea (R00776, EC 4.3.2.3). Catalysed by ureidoglycolate lyase: allA (BSPT2_I1193).
* Urea => HCO3- + Ammonia. Urea + 2 H2O <=> HCO3- + 2 Ammonia (R13420, EC 3.5.1.5). Catalysed by urease subunit alpha: ureC (BSPT2_I0290), ureC (BSPT2_I1374); urease subunit beta: BSPT2_I0289, BSPT2_I1373; urease subunit gamma: ureA (BSPT2_I0287), BSPT2_I1372.
* ATP => AMP. ATP + H2O <=> AMP + Diphosphate (R00087, EC 3.6.1.9). Catalysed by nucleoside triphosphate diphosphatase: BSPT2_I0632.
* Guanine => GMP. GMP + Diphosphate <=> Guanine + 5-Phospho-alpha-D-ribose 1-diphosphate (R01229, EC 2.4.2.22, 2.4.2.8). Catalysed by hypoxanthine phosphoribosyltransferase: BSPT2_I1786; xanthine phosphoribosyltransferase: gpt.
* dGTP => dGMP. dGTP + H2O <=> dGMP + Diphosphate (R01855, EC 3.6.1.-). Catalysed by XTP/dITP diphosphohydrolase: rdgB (BSPT2_I0176).
* dGMP <=> Deoxyguanosine. dGMP + H2O <=> Deoxyguanosine + Orthophosphate (R01968, EC 3.1.3.5, 3.1.3.89). Catalysed by 5'/3'-nucleotidase: surE; 5'-nucleotidase: BSPT2_I1040.
* dGMP <=> dGDP. ATP + dGMP <=> ADP + dGDP (R02090, EC 2.7.4.8). Catalysed by guanylate kinase: BSPT2_I1237.
* N6-Succino-2-amino-2'-deoxyadenylate => dZMP. N6-Succino-2-amino-2'-deoxyadenylate <=> dZMP + Fumarate (R12851, EC 4.3.2.2). Catalysed by adenylosuccinate lyase: purB.
* dZMP => dZDP. dZMP + ATP <=> dZDP + ADP (R12852, EC 2.7.4.8). Catalysed by guanylate kinase: BSPT2_I1237.
* dZDP => dZTP. dZDP + ATP <=> dZTP + ADP (R12853, EC 2.7.4.6). Catalysed by nucleoside-diphosphate kinase: ndk.
* dGTP => Deoxyguanosine. dGTP + H2O <=> Deoxyguanosine + Triphosphate (R01856, EC 3.1.5.1). Catalysed by dGTPase: dgt (BSPT2_I0831).
* GTP => GMP. GTP + H2O <=> GMP + Diphosphate (R00426, EC 3.6.1.9). Catalysed by nucleoside triphosphate diphosphatase: BSPT2_I0632.
* GTP => Guanosine 3'-diphosphate 5'-triphosphate. ATP + GTP <=> AMP + Guanosine 3'-diphosphate 5'-triphosphate (R00429, EC 2.7.6.5). Catalysed by GTP diphosphokinase / guanosine-3',5'-bis(diphosphate) 3'-diphosphatase: BSPT2_I1053.
* Guanosine 3'-diphosphate 5'-triphosphate <=> Guanosine 3',5'-bis(diphosphate). Guanosine 3'-diphosphate 5'-triphosphate + H2O <=> Guanosine 3',5'-bis(diphosphate) + Orthophosphate (R03409, EC 3.6.1.11, 3.6.1.40). Catalysed by exopolyphosphatase / guanosine-5'-triphosphate,3'-diphosphate pyrophosphatase: BSPT2_II0625, BSPT2_I0955.
* Guanosine 3',5'-bis(diphosphate) <=> GDP. Guanosine 3',5'-bis(diphosphate) + H2O <=> GDP + Diphosphate (R00336, EC 3.1.7.2). Catalysed by GTP diphosphokinase / guanosine-3',5'-bis(diphosphate) 3'-diphosphatase: BSPT2_I1053.
* IDP <=> ITP. ATP + IDP <=> ADP + ITP (R00722, EC 2.7.4.6). Catalysed by nucleoside-diphosphate kinase: ndk.
* ITP => IMP. ITP + H2O <=> IMP + Diphosphate (R00720, EC 3.6.1.66). Catalysed by XTP/dITP diphosphohydrolase: rdgB; nucleoside triphosphate diphosphatase: BSPT2_I0632.
* alpha-D-Ribose 1-phosphate <=> D-Ribose 5-phosphate (R01057, EC 5.4.2.2). Catalysed by phosphoglucomutase: pgm (BSPT2_I0053).
* XTP => Xanthosine 5'-phosphate. XTP + H2O <=> Xanthosine 5'-phosphate + Diphosphate (R02720, EC 3.6.1.66). Catalysed by XTP/dITP diphosphohydrolase: rdgB.
* dIDP <=> dITP. ATP + dIDP <=> ADP + dITP (R03530, EC 2.7.4.6). Catalysed by nucleoside-diphosphate kinase: ndk.
* dITP => 2'-Deoxyinosine 5'-phosphate. dITP + H2O <=> 2'-Deoxyinosine 5'-phosphate + Diphosphate (R03531, EC 3.6.1.66). Catalysed by XTP/dITP diphosphohydrolase: rdgB.
* 2',3'-Cyclic AMP => 3'-AMP. 2',3'-Cyclic AMP + H2O <=> 3'-AMP (R03537, EC 3.1.4.16). Catalysed by 2',3'-cyclic-nucleotide 2'-phosphodiesterase: BSPT2_II1159.
* 3'-AMP => Adenosine. 3'-AMP + H2O <=> Adenosine + Orthophosphate (R01562, EC 3.1.3.6). Catalysed by 5'/3'-nucleotidase: surE.
* 2',3'-Cyclic GMP => Guanosine 3'-phosphate. 2',3'-Cyclic GMP + H2O <=> Guanosine 3'-phosphate (R05135, EC 3.1.4.16). Catalysed by 2',3'-cyclic-nucleotide 2'-phosphodiesterase: BSPT2_II1159.
* Guanosine 3'-phosphate => Guanosine. Guanosine 3'-phosphate + H2O <=> Guanosine + Orthophosphate (R02148, EC 3.1.3.6). Catalysed by 5'/3'-nucleotidase: surE.
* Sulfate => Adenylyl sulfate. ATP + Sulfate <=> Diphosphate + Adenylyl sulfate (R00529, EC 2.7.7.4). Catalysed by bifunctional enzyme CysN/CysC: cysN (BSPT2_I0194); sulfate adenylyltransferase subunit 2: cysD (BSPT2_I0193).
* Adenylyl sulfate => 3'-Phosphoadenylyl sulfate. ATP + Adenylyl sulfate <=> ADP + 3'-Phosphoadenylyl sulfate (R00509, EC 2.7.1.25). Catalysed by bifunctional enzyme CysN/CysC: cysN.

Modules complete in this genome:
* De novo purine biosynthesis, PRPP + glutamine => IMP (M00048)
* Adenine ribonucleotide biosynthesis, IMP => ADP,ATP (M00049)
* Guanine ribonucleotide biosynthesis, IMP => GDP,GTP (M00050)
* Deoxyribonucleotide biosynthesis, ADP/GDP/CDP/UDP => dATP/dGTP/dCTP/dUTP (M00053)
* PRPP biosynthesis, ribose-5P => PRPP (M00005)
* Guanine ribonucleotide degradation, GMP => Urate (M00959)
* Adenine ribonucleotide degradation, AMP => Urate (M00958)
